PRPP Biosynthesis (SMP0437383, PW452873)

Organism: Odoribacter laneus YIT 12061
Category: Metabolite Pathway / Metabolic
Propagated by homology from SMP0000926

Summary
The biosynthesis of phosphoribosyl pyrophosphate begins as a product of the pentose phosphate and D-ribose 5-phosphate interaction. When catalyzed with a phosphopentomutase, the product is a ribose 1-phosphate. Ribose 1-phosphate can interact spontaneously with ATP resulting in a release of hydrogen ion, ADP and a ribose 1,5-biphosphate. Ribose 1,5-biphosphate is then phosphorylated through a ribose 1,5-bisphosphokinase resulting in the release of ADP and phosphoribosyl pyrophosphate. Phosphoribosyl pyrophosphate will then participate in the purine nucleotides de novo biosynthesis pathway. Alternatively pentose phosphate and D-ribose 5-phosphate's interaction can be phosphorylated through an ATP driven ribose-phosphate diphosphokinase resulting in a release of a hydrogen ion, an AMP and a phosphoribosyl pyrophosphate which will again participate in the purine nucleotides de novo biosynthesis pathway.